Cardiolipin Biosynthesis CL(i-14:0/i-12:0/i-18:0/a-21:0) (SMP0061866, PW062818)

Organism: Homo sapiens
Category: Metabolite Pathway / Disease

Description
Cardiolipin (CL) is an important component of the inner mitochondrial membrane where it constitutes about 20% of the total lipid composition. It is essential for the optimal function of numerous enzymes that are involved in mitochondrial energy metabolism. (Wikipedia) Cardiolipin biosynthesis occurs mainly in the mitochondria, but there also exists an alternative synthesis route for CDP-diacylglycerol that takes place in the endoplasmic reticulum. This second route may supplement this pathway. All membrane-localized enzymes are coloured dark green in the image. First, dihydroxyacetone phosphate (or glycerone phosphate) from glycolysis is used by the cytosolic enzyme glycerol-3-phosphate dehydrogenase [NAD(+)] to synthesize sn-glycerol 3-phosphate. Second, the mitochondrial outer membrane enzyme glycerol-3-phosphate acyltransferase esterifies an acyl-group to the sn-1 position of sn-glycerol 3-phosphate to form 1-acyl-sn-glycerol 3-phosphate (lysophosphatidic acid or LPA). Third, the enzyme 1-acyl-sn-glycerol-3-phosphate acyltransferase converts LPA into phosphatidic acid (PA or 1,2-diacyl-sn-glycerol 3-phosphate) by esterifying an acyl-group to the sn-2 position of the glycerol backbone. PA is then transferred to the inner mitochondrial membrane to continue cardiolipin synthesis. Fourth, magnesium-dependent phosphatidate cytidylyltransferase catalyzes the conversion of PA into CDP-diacylglycerol. Fifth, CDP-diacylglycerol--glycerol-3-phosphate 3-phosphatidyltransferase synthesizes phosphatidylglycerophosphate (PGP). Sixth, phosphatidylglycerophosphatase and protein-tyrosine phosphatase dephosphorylates PGP to form phosphatidylglycerol (PG). Last, cardiolipin synthase catalyzes the synthesis of cardiolipin by transferring a phosphatidyl group from a second CDP-diacylglycerol to PG. It requires a divalent metal cation cofactor. Newly synthesized cardiolipins undergo remodeling, a process carried out by the enzyme tafazzin. A mutated tafazzin gene disrupts this post-synthetic remodeling and causes Barth syndrome (BTHS), an X-linked human disease (PMID: 16973164). BTHS patients seem to lack acyl specificity and consequently, many potential cardiolipin species can exist (PMID: 16226238).

Steps
1. NADH + Dihydroxyacetone phosphate + Hydrogen Ion => NAD + Glycerol 3-phosphate; catalyst: Glycerol-3-phosphate dehydrogenase [NAD(+)], cytoplasmic (GPD1)
2. Isotetradecanoyl-CoA + Glycerol 3-phosphate => Coenzyme A + LPA(i-14:0/0:0); catalyst: Glycerol-3-phosphate acyltransferase 1, mitochondrial (GPAM)
3. LPA(i-14:0/0:0) + Isododecanoyl-CoA => Coenzyme A + PA(i-14:0/i-12:0); catalyst: 1-acyl-sn-glycerol-3-phosphate acyltransferase epsilon (AGPAT5)
4. PA(i-14:0/i-12:0) + Cytidine triphosphate => CDP-DG(i-14:0/i-12:0) + Pyrophosphate; catalyst: Phosphatidate cytidylyltransferase 2 (CDS2); EC 2.7.7.41
5. CDP-DG(i-14:0/i-12:0) + Glycerol 3-phosphate => Cytidine monophosphate + PGP(i-14:0/i-12:0); catalyst: CDP-diacylglycerol--glycerol-3-phosphate 3-phosphatidyltransferase, mitochondrial (PGS1); EC 2.7.8.5
6. Water + PGP(i-14:0/i-12:0) => PG(i-14:0/i-12:0) + Phosphate; catalyst: Phosphatidylglycerophosphatase and protein-tyrosine phosphatase 1 (PTPMT1)
7. PG(i-14:0/i-12:0) + CDP-DG(i-18:0/a-21:0) => Cytidine monophosphate + CL(i-14:0/i-12:0/i-18:0/a-21:0); catalyst: Cardiolipin synthase (CRLS1)

Linked pathways
Glycolysis via Dihydroxyacetone phosphate

Proteins
Phosphatidate cytidylyltransferase 2 (CDS2, O95674); Cardiolipin synthase (CRLS1, Q9UJA2); CDP-diacylglycerol--glycerol-3-phosphate 3-phosphatidyltransferase, mitochondrial (PGS1, Q32NB8); Glycerol-3-phosphate acyltransferase 1, mitochondrial (GPAM, Q9HCL2); Glycerol-3-phosphate dehydrogenase [NAD(+)], cytoplasmic (GPD1, P21695); Phosphatidylglycerophosphatase and protein-tyrosine phosphatase 1 (PTPMT1, Q8WUK0); 1-acyl-sn-glycerol-3-phosphate acyltransferase epsilon (AGPAT5, Q9NUQ2)

Metabolites
CDP-DG(i-14:0/i-12:0); CDP-DG(i-18:0/a-21:0); CL(i-14:0/i-12:0/i-18:0/a-21:0); Coenzyme A; Cytidine monophosphate; Cytidine triphosphate; Dihydroxyacetone phosphate; Glycerol 3-phosphate; Hydrogen Ion; Isododecanoyl-CoA; Isotetradecanoyl-CoA; LPA(i-14:0/0:0); NAD; NADH; PA(i-14:0/i-12:0); PG(i-14:0/i-12:0); PGP(i-14:0/i-12:0); Phosphate; Pyrophosphate; Water

References
PMID 16678169, PMID 21173190, PMID 22409430, PMID 18238778, PMID 16460752, PMID 24549054, PMID 7772607, PMID 14702039, PMID 17974005